272634.6 (emmamglass/PATHGENN): Pantothenate and CoA biosynthesis
Organism: Mycoplasmoides pneumoniae M129
6 reactions and 1 gene.
The model file names no subsystems; reactions are grouped by the subsystem or pathway that their identifiers have in BiGG, VMH, KEGG or MetaCyc, so a group may be only a fragment of its pathway.
Identifiers like mpn:MPN298 are KEGG genes, often of other species, which seem to stand in for this genome's matching genes.

1. CoA:apo-[acyl-carrier-protein] pantetheinephosphotransferase (rxn06023_c), EC 2.7.8.-, 2.7.8.7
   apo-ACP + CoA <-> ACP + Adenosine 3-5-bisphosphate  (cytosol)
   Genes: mpn:MPN298

2. ATP:dephospho-CoA 3'-phosphotransferase (rxn00100_c), EC 2.7.1.24
   Dephospho-CoA + ATP -> ADP + CoA + H+  (cytosol)

3. ATP:pantothenate 4'-phosphotransferase (rxn12510_c), EC 2.7.1.33
   ATP + PAN <-> ADP + H+ + 4-phosphopantothenate  (cytosol)

4. (R)-4'-Phosphopantothenate:L-cysteine ligase (rxn12512_c), EC 6.3.2.5, 6.3.2.51
   4-phosphopantothenate + ATP + L-Cysteine -> PPi + AMP + 2 H+ + (R)-4'-Phosphopantothenoyl-L-cysteine  (cytosol)

5. N-[(R)-4'-Phosphopantothenoyl]-L-cysteine carboxy-lyase (rxn02341_c), EC 4.1.1.36
   (R)-4'-Phosphopantothenoyl-L-cysteine + H+ -> Phosphopantetheine + CO2  (cytosol)

6. Dephospho-CoA nucleotidohydrolase (rxn02176_c), EC 3.6.1.9
   H2O + Dephospho-CoA <-> AMP + 2 H+ + Phosphopantetheine  (cytosol)